combined_model (LewisLabUCSD/celegans_reconciliation): Nitrogen metabolism
Organism: an organism or community that the file does not name
3 reactions and 8 genes.

1. carbonate hydro-lyase (carbon-dioxide-forming)
   H2O + CO2 ⇌ H+ + Bicarbonate  (cytosol)
   Genes: ((bca-1 or bca-2) or cah-4 or (cah-3 or cah-5 or cah-6)) or (cah-1 or cah-2)

2. carbonate hydro-lyase (carbon-dioxide-forming)
   CO2 + H2O ⇌ H+ + Bicarbonate  (mitochondrion)
   Genes: bca-1 or cah-4

3. carbonate hydro-lyase (carbon-dioxide-forming)
   CO2 + H2O ⇌ H+ + Bicarbonate  (extracellular space)
   Genes: cah-5